glycine biosynthesis II in an organism or community that the file does not name
Subsystem of filtered-Reactions.tbl (DriesClose/Validation-PaRMMoSaHN), a genome-scale metabolic model of an organism or community that the file does not name. It holds 7 reactions and 1 gene.

1. pyruvate:NAD+ 2-oxidoreductase (CoA-acetylating) (rxn00154_c0), EC 1.8.1.4, 1.6.4.3
   Pyruvate + NAD + CoA → CO2 + NADH + Acetyl-CoA  (cytosol)
   Genes: OCPOBL_27255
   KEGG R00209; MetaNetX MNXR102425

2. glycine synthase (rxn00908_c0), EC 1.8.1.4, 1.6.4.3
   NAD + Glycine + Tetrahydrofolate → CO2 + NH3 + NADH + 5-10-Methylenetetrahydrofolate  (cytosol)
   Genes: OCPOBL_27255
   KEGG R01221; MetaNetX MNXR100330

3. Dihydrolipoamide:NAD+ oxidoreductase (rxn01241_c0), EC 1.8.1.4, 1.6.4.3
   NAD + Dihydrolipoamide ⇌ H+ + NADH + Lipoamide  (cytosol)
   Genes: OCPOBL_27255
   KEGG R01698; MetaNetX MNXR100066

4. 2-oxoadipate dehydrogenase complex (rxn01418_c0), EC 1.8.1.4, 1.6.4.3
   H+ + NAD + CoA + 2-Oxoadipate → CO2 + NADH + Glutaryl-CoA  (cytosol)
   Genes: OCPOBL_27255
   KEGG R01933; MetaNetX MNXR94818

5. dihydrolipoylprotein:NAD+ oxidoreductase (rxn06493_c0), EC 1.8.1.4, 1.6.4.3
   NAD + Dihydrolipolprotein ⇌ H+ + NADH + Lipoylprotein  (cytosol)
   Genes: OCPOBL_27255
   KEGG R03815; MetaNetX MNXR100069

6. 2-Oxoglutarate dehydrogenase complex (rxn08094_c0), EC 1.8.1.4, 1.6.4.3
   NAD + 2-Oxoglutarate + CoA → CO2 + NADH + Succinyl-CoA  (cytosol)
   Genes: OCPOBL_27255
   KEGG R08549; MetaNetX MNXR95655

7. enzyme N6-(dihydrolipoyl)lysine:NAD+ oxidoreductase (rxn15694_c0), EC 1.8.1.4, 1.6.4.3
   NAD + Dihydrolipoamide-E ⇌ H+ + NADH + Enzyme N6-(lipoyl)lysine  (cytosol)
   Genes: OCPOBL_27255